# Cardiolipin Biosynthesis CL(18:4(6Z,9Z,12Z,15Z)/16:0/20:4(5Z,8Z,11Z,14Z)/20:2(11Z,14Z)) (SMP0659711)

Organism: Rattus norvegicus
Category: Metabolite Pathway / Metabolic

## Description
Cardiolipin (CL) is an important component of the inner mitochondrial membrane where it constitutes about 20% of the total lipid composition. It is essential for the optimal function of numerous enzymes that are involved in mitochondrial energy metabolism (Wikipedia). Cardiolipin biosynthesis occurs mainly in the mitochondria, but there also exists an alternative synthesis route for CDP-diacylglycerol that takes place in the endoplasmic reticulum. This second route may supplement this pathway. All membrane-localized enzymes are coloured dark green in the image. First, dihydroxyacetone phosphate (or glycerone phosphate) from glycolysis is used by the cytosolic enzyme glycerol-3-phosphate dehydrogenase [NAD(+)] to synthesize sn-glycerol 3-phosphate. Second, the mitochondrial outer membrane enzyme glycerol-3-phosphate acyltransferase esterifies an acyl-group to the sn-1 position of sn-glycerol 3-phosphate to form 1-acyl-sn-glycerol 3-phosphate (lysophosphatidic acid or LPA). Third, the enzyme 1-acyl-sn-glycerol-3-phosphate acyltransferase converts LPA into phosphatidic acid (PA or 1,2-diacyl-sn-glycerol 3-phosphate) by esterifying an acyl-group to the sn-2 position of the glycerol backbone. PA is then transferred to the inner mitochondrial membrane to continue cardiolipin synthesis. Fourth, magnesium-dependent phosphatidate cytidylyltransferase catalyzes the conversion of PA into CDP-diacylglycerol. Fifth, CDP-diacylglycerol--glycerol-3-phosphate 3-phosphatidyltransferase synthesizes phosphatidylglycerophosphate (PGP). Sixth, phosphatidylglycerophosphatase and protein-tyrosine phosphatase dephosphorylates PGP to form phosphatidylglycerol (PG). Last, cardiolipin synthase catalyzes the synthesis of cardiolipin by transferring a phosphatidyl group from a second CDP-diacylglycerol to PG. It requires a divalent metal cation cofactor.

## References
PMID 15057822, PMID 22673903, PMID 15489334, PMID 15632090